Glycolysis / Gluconeogenesis in an organism or community that the file does not name
Subsystem of iHQW-TK_v2 (1) (AlCenme1/SM-GSMM-H.walsbyi), a genome-scale metabolic model of an organism or community that the file does not name. It holds 19 reactions and 21 genes.
The model file names no subsystems; reactions are grouped by the subsystem or pathway that their identifiers have in BiGG, VMH, KEGG or MetaCyc, so a group may be only a fragment of its pathway.

1. Alcohol dehydrogenase (ethanol, NADP) (ALCD2y), EC 1.1.1.1
   Ethanol + NADP+ ⇌ Acetaldehyde + H+ + NADPH  (cytosol)
   Genes: adh1 or adh2 or gdh or unknown_gene
   Rhea 26791; KEGG R00746; MetaNetX MNXR95726, MNXR_ALCD2y

2. Enolase (ENO), EC 4.2.1.11
   D-Glycerate 2-phosphate ⇌ H2O + Phosphoenolpyruvate  (cytosol)
   Genes: eno
   Rhea 10164, 10165; KEGG R00658; MetaNetX MNXR97932, MNXR0_ENO

3. Pyruvate kinase (PYK), EC 2.7.1.40, 2.7.1.1
   ADP + H+ + Phosphoenolpyruvate → ATP + Pyruvate  (cytosol)
   Genes: pykA
   Rhea 18157, 18158; KEGG R00200; MetaNetX MNXR103371, MNXR0_PYK

4. L-lactate dehydrogenase (LDH_L), EC 1.1.1.27, 1.1.1.1
   L-Lactate + NAD+ ⇌ H+ + NADH + Pyruvate  (cytosol)
   Genes: mdh
   Rhea 23444, 23445; KEGG R00703; MetaNetX MNXR101040, MNXR_LDH_L

5. Pyruvate dehydrogenase (PDH), EC 1.1.1.1
   CoA + NAD+ + Pyruvate → Acetyl-CoA + CO2 + NADH  (cytosol)
   Genes: unknown_gene
   Rhea 28042, 28043; KEGG R00209; MetaNetX MNXR102425, MNXR0_PDH

6. Phosphoenolpyruvate synthase (PPS), EC 2.7.9.2, 4.1.1.1
   ATP + H2O + Pyruvate → AMP + 2 H+ + Phosphoenolpyruvate + Phosphate  (cytosol)
   Genes: ppsA1 or ppsA2
   Rhea 11364, 11365; KEGG R00199; MetaNetX MNXR103140, MNXR0_PPS

7. Fructose-bisphosphate aldolase (FBA), EC 4.1.2.13
   D-Fructose 1,6-bisphosphate ⇌ Dihydroxyacetone phosphate + Glyceraldehyde 3-phosphate  (cytosol)
   Genes: fba1 or fba2
   Rhea 14729, 14730; KEGG R01068; MetaNetX MNXR99459, MNXR0_FBA

8. Triose-phosphate isomerase (TPI), EC 5.3.1.1
   Dihydroxyacetone phosphate ⇌ Glyceraldehyde 3-phosphate  (cytosol)
   Genes: tpiA
   Rhea 18585, 18586; KEGG R01015; MetaNetX MNXR104918, MNXR0_TPI

9. Fructose 6-phosphate aldolase (F6PA), EC 4.1.2
   D-Fructose 6-phosphate ⇌ Dihydroxyacetone + Glyceraldehyde 3-phosphate  (cytosol)
   Rhea 28002, 28003; KEGG R22414; MetaNetX MNXR99075, MNXR_F6PA

10. Glyceraldehyde-3-phosphate dehydrogenase (GAPD), EC 1.2.1.12, 1.1.1.1
   Glyceraldehyde 3-phosphate + NAD+ + Phosphate ⇌ 3-Phospho-D-glyceroyl phosphate + H+ + NADH  (cytosol)
   Genes: gap1 or gap2
   Rhea 10300, 10301; KEGG R01061; MetaNetX MNXR100040, MNXR_GAPD

11. Glyceraldehyde-3-phosphate dehydrogenase (NAD(P)+) (phosphorylating) (GAPDi_nadp), EC 1.2.1.13, 1.1.1.1
   3-Phospho-D-glyceroyl phosphate + H+ + NADPH → Glyceraldehyde 3-phosphate + NADP+ + Phosphate  (cytosol)
   Genes: gap1 or gap2
   Rhea 10296, 10297; KEGG R01063; MetaNetX MNXR100041, MNXR_GAPDi_nadp

12. Phosphoglycerate kinase (PGK), EC 2.7.2.3, 2.7.1.1
   3-Phospho-D-glycerate + ATP ⇌ 3-Phospho-D-glyceroyl phosphate + ADP  (cytosol)
   Genes: pgk
   Rhea 14801, 14802; KEGG R01512; MetaNetX MNXR102538, MNXR0_PGK

13. Fructose-bisphosphatase (FBP), EC 3.1.3.11
   D-Fructose 1,6-bisphosphate + H2O → D-Fructose 6-phosphate + Phosphate  (cytosol)
   Genes: fbp or suhB1
   Rhea 11064, 11065; KEGG R89836; MetaNetX MNXR99465, MNXR0_FBP

14. Glucose-6-phosphate isomerase (PGI), EC 5.3.1.9, 5.3.1.1
   D-Glucose 6-phosphate ⇌ D-Fructose 6-phosphate  (cytosol)
   Genes: pgi
   Rhea 86977; KEGG R00771; MetaNetX MNXR102535, MNXR0_PGI

15. Glucose-1-phosphate adenylyltransferase (GLGC), EC 2.7.7.27, 2.1.1.1
   ATP + D-Glucose 1-phosphate + H+ → ADPglucose + Diphosphate  (cytosol)
   Genes: graD1
   Rhea 12120, 12121; KEGG R00948; MetaNetX MNXR100243, MNXR_GLGC

16. Phosphoglycerate mutase (PGM), EC 5.4.2.1
   D-Glycerate 2-phosphate ⇌ 3-Phospho-D-glycerate  (cytosol)
   Genes: gpmI or unknown_gene
   Rhea 15901, 15902; KEGG R01518; MetaNetX MNXR102547, MNXR0_PGM

17. Glucose-6-phosphate phosphatase (G6PP), EC 3.1.3.58
   D-Glucose 6-phosphate + H2O → D-Glucose + Phosphate  (cytosol)
   Genes: unknown_gene
   Rhea 16689, 16690; KEGG R00303; MetaNetX MNXR99912, MNXR_G6PP

18. Hexokinase (D-glucose:ATP) (HEX1), EC 2.7.1.1
   ATP + D-Glucose → ADP + D-Glucose 6-phosphate + H+  (cytosol)
   Genes: glcK
   Rhea 17825, 17826; KEGG R00299; MetaNetX MNXR100612, MNXR_HEX1

Boundary reactions, extracellular space, both ways: Gly asp L.